Clostridium bolteae ATCC BAA-613 (cgj-tang/MAMBO_MCMC_run): Lipopolysaccharide biosynthesis
Organism: Enterocloster bolteae
3 reactions and 7 genes.
The model file names no subsystems; reactions are grouped by the subsystem or pathway that their identifiers have in BiGG, VMH, KEGG or MetaCyc, so a group may be only a fragment of its pathway.

1. Glucosyltransferase IV, reversible (GLCTR4r), EC 2.4.1.-
   phosphate + Sucrose <=> D-Fructose + D-Glucose 1-phosphate  (cytosol)
   Genes: 0000000.0.peg.3162

2. sedoheptulose 7-phosphate isomerase (reversible) (S7PIr), EC 5.3.1.-
   Sedoheptulose 7-phosphate <=> D-Glycero-D-manno-heptose 7-phosphate  (cytosol)
   Genes: 0000000.0.peg.2263 or 0000000.0.peg.5481

3. dTDP-4-dehydrorhamnose reductase, reversible (TDPDRRr), EC 1.1.1.133
   dTDP-4-dehydro-6-deoxy-L-mannose(2-) + H+ + NADPH <=> dTDP-L-rhamnose + NADP+  (cytosol)
   Genes: 0000000.0.peg.1275 or 0000000.0.peg.1836 or 0000000.0.peg.4208 or 0000000.0.peg.5785

Genes: 0000000.0.peg.3162, 0000000.0.peg.2263, 0000000.0.peg.5481, 0000000.0.peg.1275, 0000000.0.peg.1836, 0000000.0.peg.4208, 0000000.0.peg.5785